Cardiolipin Biosynthesis CL(14:0/14:1(11Z)/22:0/22:1(9Z)) (PW008466)

Organism: Saccharomyces cerevisiae S288C
Source: YMDB

Proteins
Probable 1-acyl-sn-glycerol-3-phosphate acyltransferase (SLC1, YDL052C, P33333); Glycerol-3-phosphate O-acyltransferase 1 (GPT1, YBL011W, P32784); Glycerol-3-phosphate O-acyltransferase 2 (GPT2, YKR067W, P36148); Lysophospholipid acyltransferase (ALE1, YOR175C, Q08548); CDP-diacylglycerol--glycerol-3-phosphate 3-phosphatidyltransferase (PGS1, YCL004W, P25578); Phosphatidate cytidylyltransferase (CDS1, YBR029C, P38221); Cardiolipin synthase (CRD1, YDL142C, Q07560); Lipase 5 (TGL5, YOR081C, Q12043); Lipase 4 (TGL4, YKR089C, P36165); Phosphatidylglycerophosphatase GEP4, mitochondrial (GEP4, YHR100C, P38812); Taz1p (N1NWI7); Cld1p (N1P9W4); Mitochondrial distribution and morphology protein 35 (MDM35, YKL053C-A, O60200); Mitochondrial distribution and morphology protein 10 (MDM10, YAL010C, P18409); Maintenance of mitochondrial morphology protein 1 (MMM1, YLL006W, P41800); Mitochondrial distribution and morphology protein 34 (MDM34, YGL219C, P53083); Phosphatidate cytidylyltransferase, mitochondrial (TAM41, YGR046W, P53230); Protein UPS1, mitochondrial (UPS1, YLR193C, Q05776); Lysophosphatidic acid:oleoyl-CoA acyltransferase 1 (LOA1, YPR139C, Q06508); Mitochondrial distribution and morphology protein 12 (MDM12, YOL009C, Q92328)

Metabolites
Coenzyme A; Glycerol 3-phosphate; Pyrophosphate; LPA(16:0/0:0); Cytidine triphosphate; Palmityl-CoA; Dihydroxyacetone phosphate; Cytidine monophosphate; NADPH; NADP; hexadec-2-enoyl-CoA; palmitoyl-CoA; hydron; water; phosphate; PA(16:0/16:1(9Z)); CL(14:0/14:1(11Z)/22:0/22:1(9Z)); 1-MLCL(0:0/16:0/16:0/16:0); 2-MLCL(16:0/16:0/16:0/0:0); CDP-DG(14:0/14:1(11Z)); CDP-DG(22:0/22:1(9Z)); PA(14:0/14:1(11Z)); PGP(16:0/16:0); PG(16:0/16:0); Glycerone phosphate

Reactions of these enzymes among the pathway's metabolites
1. PA(14:0/14:1(11Z)) + Hydrogen Ion + Cytidine triphosphate => Pyrophosphate + CDP-DG(14:0/14:1(11Z)); enzyme: Phosphatidate cytidylyltransferase (CDS1), Phosphatidate cytidylyltransferase, mitochondrial (TAM41)
2. CDP-DG(14:0/14:1(11Z)) + Glycerol 3-phosphate => PGP(16:0/16:0) + Hydrogen Ion + Cytidine monophosphate; enzyme: CDP-diacylglycerol--glycerol-3-phosphate 3-phosphatidyltransferase (PGS1)
3. PGP(16:0/16:0) + water => phosphate + PG(16:0/16:0); enzyme: Phosphatidylglycerophosphatase GEP4, mitochondrial (GEP4)
4. PG(16:0/16:0) + CDP-DG(22:0/22:1(9Z)) => Cytidine monophosphate + Hydrogen Ion + CL(14:0/14:1(11Z)/22:0/22:1(9Z)); enzyme: Cardiolipin synthase (CRD1)
5. CL(14:0/14:1(11Z)/22:0/22:1(9Z)) => 1-MLCL(0:0/16:0/16:0/16:0); enzyme: Cld1p (N1P9W4)
6. 2-MLCL(16:0/16:0/16:0/0:0) => CL(14:0/14:1(11Z)/22:0/22:1(9Z)); enzyme: Taz1p (N1NWI7)